One subsystem of AGORA2 Enterococcus faecalis Merz192, a genome-scale metabolic model of Enterococcus faecalis Merz192, version 2.01: 12 reactions and 11 genes.

reaction | equation | compartment | EC | gene rule | PMID
aspartate kinase, irreversible | L-aspartate + ATP → 4-Phospho-L-aspartate + ADP | cytosol | - | 1169248.3.310.peg | -
aspartate-semialdehyde dehydrogenase | L-Aspartate 4-semialdehyde + Nicotinamide adenine dinucleotide phosphate + hydrogenphosphate ⇌ 4-Phospho-L-aspartate + proton + Nicotinamide adenine dinucleotide phosphate - reduced | cytosol | 1.2.1.11 | 1169248.3.1154_2.peg | -
glycine cleavage complex | S-Aminomethyldihydrolipoylprotein + 5,6,7,8-Tetrahydrofolate → Dihydrolipolprotein + 5,10-Methylenetetrahydrofolate + Ammonium | cytosol | 2.1.2.10 | unknown gene and WU5_RS16970 | -
glycine-cleavage complex | Dihydrolipolprotein + Nicotinamide adenine dinucleotide → proton + Lipoylprotein + Nicotinamide adenine dinucleotide - reduced | cytosol | 1.8.1.4 | (WU5_RS16970 and unknown genes and WU5_RS16970 and unknown gene) | -
Glycine Hydroxymethyltransferase, Reversible | L-serine + 5,6,7,8-Tetrahydrofolate ⇌ Glycine + Water + 5,10-Methylenetetrahydrofolate | cytosol | 2.1.2.1 | 1169248.3.2159.peg | -
homoserine dehydrogenase (NADH) | L-homoserine + Nicotinamide adenine dinucleotide ⇌ L-Aspartate 4-semialdehyde + proton + Nicotinamide adenine dinucleotide - reduced | cytosol | 1.1.1.3 | 1169248.3.2079.peg | -
homoserine dehydrogenase (NADPH) | L-homoserine + Nicotinamide adenine dinucleotide phosphate ⇌ L-Aspartate 4-semialdehyde + proton + Nicotinamide adenine dinucleotide phosphate - reduced | cytosol | 1.1.1.3 | 1169248.3.2079.peg | -
homoserine kinase | ATP + L-homoserine → ADP + proton + O-phosphonato-L-homoserine(2-) | cytosol | 2.7.1.39 | 1169248.3.2077_6.peg | -
Threonine Synthase | Water + O-phosphonato-L-homoserine(2-) → hydrogenphosphate + L-threonine | cytosol | 4.2.3.1 | 1169248.3.2078.peg | -
L-Threonine Deaminase | L-threonine → 2-Oxobutanoate + Ammonium | cytosol | 4.3.1.19 | 1169248.3.2186_1.peg | -
3-Phospho-D-glycerateNAD+ 2-oxidoreductase | 3-Phospho-D-glycerate + Nicotinamide adenine dinucleotide ⇌ 3-phosphonatooxypyruvate(3-) + proton + Nicotinamide adenine dinucleotide - reduced | cytosol | 1.1.1.95 | 1169248.3.2499.peg or 1169248.3.2778.peg | -
serine-pyruvate aminotransferase | Pyruvate + L-serine ⇌ L-alanine + 3-hydroxypyruvate | cytosol | 2.6.1.51 | WU5_RS05855 and WU5_RS05855 | -

Genes: 1169248.3.1154_2.peg, 1169248.3.310.peg, WU5_RS16970, 1169248.3.2159.peg, 1169248.3.2079.peg, 1169248.3.2077_6.peg, 1169248.3.2499.peg, 1169248.3.2778.peg, WU5_RS05855, 1169248.3.2186_1.peg, 1169248.3.2078.peg

Subsystem: Glycine, serine, alanine, and threonine metabolism